One subsystem of 1598.1606 (emmamglass/ProbioticsAndWomensHealth), a genome-scale metabolic model of Limosilactobacillus reuteri: 16 reactions and 23 genes.
The model file names no subsystems; reactions are grouped by the subsystem or pathway that their identifiers have in BiGG, VMH, KEGG or MetaCyc, so a group may be only a fragment of its pathway.
Gene identifiers with a prefix, such as mbj:KQ51_01759, appear to be sequence matches in KEGG and can belong to other species.

1. Ribokinase, EC 2.7.1.15
   D-Ribose + ATP <-> ribose-5-phosphate + ADP + H+  (cytosol)
   Genes: mbj:KQ51_01759 or svi:Svir_18020 or lrr:N134_02150 or lre:Lreu_1285

2. 5-phosphoribose isomerase, EC 5.3.1.6
   ribose-5-phosphate <-> D-Ribulose5-phosphate  (cytosol)
   Genes: lre:Lreu_0298

3. Phosphogluconate Dehydrogenase (Decarboxylating), EC 1.1.1.351, 1.1.1.44
   NADP + 6-Phospho-D-gluconate <-> D-Ribulose5-phosphate + NADPH + CO2  (cytosol)
   Genes: snu:SPNA45_01674 or lrf:LAR_1654

4. Erythrose-4-Phosphate Epimerase, EC 5.1.3.1
   D-Ribulose5-phosphate <-> D-Xylulose5-phosphate  (cytosol)
   Genes: lre:Lreu_1167

5. D-Xylulose 5-Phosphate D-Glyceraldehyde-3-Phosphate-Lyase (Adding Phosphate; Acetyl-Phosphate-Forming), EC 4.1.2.22, 4.1.2.9
   D-Xylulose5-phosphate + Phosphate -> H2O + Glyceraldehyde3-phosphate + Acetylphosphate  (cytosol)
   Genes: lrr:N134_09250

6. 2-Deoxy-D-Ribose-5-Phosphate Acetaldehyde-Lyase (D-Glyceraldehyde-3-Phosphate-Forming), EC 4.1.2.4
   deoxyribose-5-phosphate <-> Acetaldehyde + Glyceraldehyde3-phosphate  (cytosol)
   Genes: lrt:LRI_1848

7. Transketolase, EC 2.2.1.1
   D-Xylulose5-phosphate + alpha-D-Ribose 5-phosphate <-> Sedoheptulose7-phosphate + Glyceraldehyde3-phosphate  (cytosol)
   Genes: apv:Apar_0129

8. D-Fructose 6-phosphate:D-glyceraldehyde-3-phosphate glycolaldehyde transferase, EC 2.2.1.1
   D-Xylulose5-phosphate + D-Erythrose4-phosphate <-> Glyceraldehyde3-phosphate + 6-O-phosphonato-beta-D-fructofuranose  (cytosol)
   Genes: apv:Apar_0129

9. 5-phosphoribose pyrophosphorylase, EC 2.7.6.1
   ATP + ribose-5-phosphate <-> AMP + H+ + PRPP  (cytosol)
   Genes: lre:Lreu_0221 or lrr:N134_03360

10. Gluconokinase, EC 2.7.1.12
   GLCN + ATP <-> 6-Phospho-D-gluconate + ADP + H+  (cytosol)
   Genes: lrt:LRI_1115 or lrt:LRI_1112

11. 6-Phosphogluconolactonase, EC 3.1.1.31
   6-phospho-D-glucono-1-5-lactone + H2O <-> H+ + 6-Phospho-D-gluconate  (cytosol)
   Genes: lrr:N134_03205

12. Phosphoglucomutase, EC 5.4.2.2, 5.4.2.7
   Ribose 1-phosphate <-> alpha-D-Ribose 5-phosphate  (cytosol)
   Genes: lrr:N134_01985 or lre:Lreu_0181 or lrr:N134_00580 or scou:SCORR_v1c07590

13. 2-Deoxy-D-ribose 1-phosphate 1,5-phosphomutase, EC 5.4.2.7
   deoxyribose-1-phosphate <-> deoxyribose-5-phosphate  (cytosol)
   Genes: lre:Lreu_0181 or lrr:N134_00580

14. Deoxyribokinase, EC 2.7.1.15
   deoxyribose-5-phosphate + ADP + H+ <-> Thyminose + ATP  (cytosol)
   Genes: mbj:KQ51_01759 or svi:Svir_18020 or lrr:N134_02150 or lre:Lreu_1285

15. ATP:(R)-glycerate 2-phosphotransferase, EC 2.7.1.-, 2.7.1.165, 2.7.1.31
   Glycerate + ATP <-> ADP + H+ + 2-Phospho-D-glycerate  (cytosol)
   Genes: caer:CSV91_07250 or lrt:LRI_1284

16. 6-phosphoglucose dehydrogenase, EC 1.1.1.49
   NADP + beta-D-Glucose 6-phosphate <-> NADPH + H+ + 6-phospho-D-glucono-1-5-lactone  (cytosol)
   Genes: lrr:N134_09350

Subsystem: Pentose phosphate pathway